Lactobacillus plantarum strain FBR6 (Tjmoutinho/Lactobacillus): Thiamine metabolism
Organism: Lactiplantibacillus plantarum
8 reactions and 7 genes.
The model file names no subsystems; reactions are grouped by the subsystem or pathway that their identifiers have in BiGG, VMH, KEGG or MetaCyc, so a group may be only a fragment of its pathway.

reaction | equation | compartment | EC | gene rule | PMID
rxn00440_c: ATP:thiamine diphosphotransferase | ATP + Thiamin ⇌ AMP + TPP + H+ | cytosol | 2.7.6.2 | 1590_._198_._peg_._388 | -
rxn00438_c: ATP:thiamin-phosphate phosphotransferase | ATP + H+ + Thiamine phosphate ⇌ ADP + TPP | cytosol | 2.7.4.16 | 1590_._198_._peg_._292 | -
rxn01537_c: Thiamin hydrolase | H2O + Thiamin → H+ + Toxopyrimidine + 4-Methyl-5--2-hydroxyethyl-thiazole | cytosol | 3.5.99.2 | 1590_._198_._peg_._1295 | -
rxn02484_c: ATP:4-amino-5-hydroxymethyl-2-methylpyrimidine 5-phosphotransferase | ATP + Toxopyrimidine ⇌ ADP + H+ + 4-Amino-5-phosphomethyl-2-methylpyrimidine | cytosol | 2.7.1.49 | 1590_._198_._peg_._2108 | -
rxn03108_c: ATP:4-amino-2-methyl-5-phosphomethylpyrimidine phosphotransferase | ATP + H+ + 4-Amino-5-phosphomethyl-2-methylpyrimidine ⇌ ADP + 4-Amino-2-methyl-5-diphosphomethylpyrimidine | cytosol | 2.7.4.7 | 1590_._198_._peg_._2108 | -
rxn02305_c: 2-methyl-4-amino-5-hydroxymethylpyrimidine-diphosphate:4-methyl-5-(2-phosphoethyl)-thiazole 2-methyl-4-aminopyridine-5-methenyltransferase | 4-Methyl-5--2-phosphoethyl-thiazole + 4-Amino-2-methyl-5-diphosphomethylpyrimidine ⇌ PPi + Thiamine phosphate | cytosol | 2.5.1.3 | 1590_._198_._peg_._2109 | -
rxn03075_c: ATP:4-methyl-5-(2-hydroxyethyl)-thiazole 2-phosphotransferase | ATP + 4-Methyl-5--2-hydroxyethyl-thiazole ⇌ ADP + H+ + 4-Methyl-5--2-phosphoethyl-thiazole | cytosol | 2.7.1.50 | 1590_._198_._peg_._2107 | -
rxn03909_c: 1-Deoxy-D-xylulose-5-phosphate pyruvate-lyase (carboxylating) | Pyruvate + H+ + Glyceraldehyde3-phosphate → CO2 + 1-deoxy-D-xylulose5-phosphate | cytosol | 2.2.1.7 | 1590_._198_._peg_._1777 | -

Genes: 1590_._198_._peg_._2109, 1590_._198_._peg_._2108, 1590_._198_._peg_._388, 1590_._198_._peg_._1295, 1590_._198_._peg_._1777, 1590_._198_._peg_._2107, 1590_._198_._peg_._292